A KEGG organism pathway
Organism: Halomonas sp. GFAJ-1 (Prokaryotes > Bacteria > other Gammaproteobacteria > Halomonas)
Projected from a reference pathway through KEGG orthologs, so not all of it need apply to this organism.

[Reactions]
- 1-Acyl-sn-glycerol 3-phosphate => Phosphatidate. Phosphatidate + CoA <=> 1-Acyl-sn-glycerol 3-phosphate + Acyl-CoA (R02241, EC 2.3.1.51). Catalysed by 1-acyl-sn-glycerol-3-phosphate acyltransferase: BB497_01385, BB497_03155.
- Glycerol => sn-Glycerol 3-phosphate. ATP + Glycerol <=> ADP + sn-Glycerol 3-phosphate (R00847, EC 2.7.1.30). Catalysed by glycerol kinase: BB497_11425.
- Acyl phosphate + sn-Glycerol 3-phosphate => 1-Acyl-sn-glycerol 3-phosphate. Acyl phosphate + sn-Glycerol 3-phosphate <=> 1-Acyl-sn-glycerol 3-phosphate + Orthophosphate (R12241, EC 2.3.1.275). Catalysed by acyl phosphate:glycerol-3-phosphate acyltransferase: BB497_16220.
- 1,2-Diacyl-sn-glycerol => Phosphatidate. ATP + 1,2-Diacyl-sn-glycerol <=> ADP + Phosphatidate (R02240, EC 2.7.1.107). Catalysed by diacylglycerol kinase (ATP): BB497_06530.
- D-Glycerate => 2-Phospho-D-glycerate. D-Glycerate + ATP <=> 2-Phospho-D-glycerate + ADP (R08572, EC 2.7.1.165). Catalysed by glycerate 2-kinase: BB497_06435; glycerate 2-kinase: BB497_05475.
- Glycerol <=> D-Glyceraldehyde. Glycerol + NADP+ <=> D-Glyceraldehyde + NADPH + H+ (R01041, EC 1.1.1.2). Catalysed by alcohol dehydrogenase (NADP+): BB497_15890.
- Acyl-[acyl-carrier protein] => Acyl phosphate. Acyl-[acyl-carrier protein] + Orthophosphate <=> Acyl phosphate + Acyl-carrier protein (R12240, EC 2.3.1.274). Catalysed by phosphate acyltransferase: BB497_10845.

The pathway described above: Glycerolipid metabolism - Halomonas sp. GFAJ-1
KEGG pathway hag00561
Class: Metabolism > Lipid metabolism
